Cardiolipin Biosynthesis CL(22:5(7Z,10Z,13Z,16Z,19Z)/18:1(9Z)/18:4(6Z,9Z,12Z,15Z)/20:2(11Z,14Z)) (SMP0322189)

Organism: Mus musculus
Category: Metabolite Pathway / Metabolic

Reactions among these elements:
1. Dihydroxyacetone phosphate + NADH => Glycerol 3-phosphate + NAD; catalyst: Glycerol-3-phosphate dehydrogenase [NAD(+)], cytoplasmic (Gpd1)
2. Clupanodonoyl-CoA + Glycerol 3-phosphate => Coenzyme A + LysoPA(22:5(7Z,10Z,13Z,16Z,19Z)/0:0); catalyst: Glycerol-3-phosphate acyltransferase (Gpam)
3. LysoPA(22:5(7Z,10Z,13Z,16Z,19Z)/0:0) + Oleoyl-CoA => PA(22:5(7Z,10Z,13Z,16Z,19Z)/18:1(9Z)) + Coenzyme A; catalyst: 1-Acyl-sn-glycerol-3-phosphate acyltransferase epsilon (Agpat5)
4. Cytidine triphosphate + PA(22:5(7Z,10Z,13Z,16Z,19Z)/18:1(9Z)) => Pyrophosphate + CDP-DG(22:5(7Z,10Z,13Z,16Z,19Z)/18:1(9Z)); catalyst: Phosphatidate cytidylyltransferase 2 (Cds2)
5. CDP-DG(22:5(7Z,10Z,13Z,16Z,19Z)/18:1(9Z)) + Glycerol 3-phosphate => PGP(22:5(7Z,10Z,13Z,16Z,19Z)/18:1(9Z)) + Cytidine monophosphate; catalyst: CDP-diacylglycerol--glycerol-3-phosphate 3-phosphatidyltransferase, mitochondrial (Pgs1)

Proteins:
Glycerol-3-phosphate dehydrogenase [NAD(+)], cytoplasmic (Gpd1, P13707); Glycerol-3-phosphate dehydrogenase [NAD(+)], cytoplasmic (Gpd1, Q5DTS5); 1-Acyl-sn-glycerol-3-phosphate acyltransferase epsilon (Agpat5, Q9D1E8); 1-acyl-sn-glycerol-3-phosphate acyltransferase epsilon (Agpat5, Q8CGN6); Phosphatidate cytidylyltransferase 2 (Cds2, Q99L43); Phosphatidate cytidylyltransferase 2 (Cds2, Q6NSU1); CDP-diacylglycerol--glycerol-3-phosphate 3-phosphatidyltransferase, mitochondrial (Pgs1, Q8BHF7); CDP-diacylglycerol--glycerol-3-phosphate 3-phosphatidyltransferase, mitochondrial (Pgs1, Q8R4R7); Phosphatidylglycerophosphatase and protein-tyrosine phosphatase 1 (Ptpmt1, Q66GT5); Phosphatidylglycerophosphatase and protein-tyrosine phosphatase 1 (Ptpmt1, Q9D622); Glycerol-3-phosphate acyltransferase; Cardiolipin synthase

Genes in the diagram:
Gpam, Crls1

Metabolites:
CDP-DG(22:5(7Z,10Z,13Z,16Z,19Z)/18:1(9Z)); Clupanodonoyl-CoA; Coenzyme A; Cytidine monophosphate; Cytidine triphosphate; Dihydroxyacetone phosphate; Glycerol 3-phosphate; Hydrogen Ion; LysoPA(22:5(7Z,10Z,13Z,16Z,19Z)/0:0); NAD; NADH; Oleoyl-CoA; PA(22:5(7Z,10Z,13Z,16Z,19Z)/18:1(9Z)); PG(16:0/16:0); PGP(22:5(7Z,10Z,13Z,16Z,19Z)/18:1(9Z)); Phosphate; Pyrophosphate; Water

Summary:
Cardiolipin (CL) is an important component of the inner mitochondrial membrane where it constitutes about 20% of the total lipid composition. It is essential for the optimal function of numerous enzymes that are involved in mitochondrial energy metabolism (Wikipedia). Cardiolipin biosynthesis occurs mainly in the mitochondria, but there also exists an alternative synthesis route for CDP-diacylglycerol that takes place in the endoplasmic reticulum. This second route may supplement this pathway. All membrane-localized enzymes are coloured dark green in the image. First, dihydroxyacetone phosphate (or glycerone phosphate) from glycolysis is used by the cytosolic enzyme glycerol-3-phosphate dehydrogenase [NAD(+)] to synthesize sn-glycerol 3-phosphate. Second, the mitochondrial outer membrane enzyme glycerol-3-phosphate acyltransferase esterifies an acyl-group to the sn-1 position of sn-glycerol 3-phosphate to form 1-acyl-sn-glycerol 3-phosphate (lysophosphatidic acid or LPA). Third, the enzyme 1-acyl-sn-glycerol-3-phosphate acyltransferase converts LPA into phosphatidic acid (PA or 1,2-diacyl-sn-glycerol 3-phosphate) by esterifying an acyl-group to the sn-2 position of the glycerol backbone. PA is then transferred to the inner mitochondrial membrane to continue cardiolipin synthesis. Fourth, magnesium-dependent phosphatidate cytidylyltransferase catalyzes the conversion of PA into CDP-diacylglycerol. Fifth, CDP-diacylglycerol--glycerol-3-phosphate 3-phosphatidyltransferase synthesizes phosphatidylglycerophosphate (PGP). Sixth, phosphatidylglycerophosphatase and protein-tyrosine phosphatase dephosphorylates PGP to form phosphatidylglycerol (PG). Last, cardiolipin synthase catalyzes the synthesis of cardiolipin by transferring a phosphatidyl group from a second CDP-diacylglycerol to PG. It requires a divalent metal cation cofactor.

References:
PMID 3027100, PMID 3755721, PMID 3015943, PMID 1721057, PMID 16682971, PMID 16141072